MetaCyc:GDP-alpha-D-glucose biosynthesis in an organism or community that the file does not name
Subsystem of Model Exported from COBRA Toolbox (emilpaulitz/PCM), a genome-scale metabolic model of an organism or community that the file does not name. It holds 4 reactions and 1 gene.

- beta-D-glucose 6-phosphate => Glucose 1-phosphate in the chloroplast. Phosphoglucomutase (EC 5.4.2.2), encoded by ATBur_0_5G50720.
- Glucose 1-phosphate => beta-D-glucose 6-phosphate in the chloroplast. Phosphoglucomutase (reversible) (EC 5.4.2.2), encoded by ATBur_0_5G50720.
- 2 H+, proton + Glucose 1-phosphate => D-Glucose 6-phosphate in the chloroplast. alpha-D-glucose 1,6-phosphomutase (EC 5.4.2.2), encoded by ATBur_0_5G50720.
- D-Glucose 6-phosphate => 2 H+, proton + Glucose 1-phosphate in the chloroplast. alpha-D-glucose 1,6-phosphomutase (reversible) (EC 5.4.2.2), encoded by ATBur_0_5G50720.